AGORA2 Streptococcus pneumoniae TCH8431 19A: Glycerophospholipid metabolism
Organism: Streptococcus pneumoniae TCH8431 19A
123 reactions and 16 genes.

reaction | equation | compartment | EC | gene rule | PMID
AIHPDCOATA: 14-methyl-hexa-decanoyl-ACP[acyl-carrier-protein] transferase | 14-methyl-hexa-decanoyl-ACP + Coenzyme A <=> acyl carrier protein + fa12coa,Anteiso-C17:0 CoA Anteisoheptadecanoyl-CoA | cytosol | 2.3.1.180 | HMPREF0837_RS03470 | -
2MBCOATA: 2-methylbutanoyl-CoA[acyl-carrier-protein] transferase | 2-methylbutanoyl-CoA(4-) + acyl carrier protein <=> 2-methylbutanoyl-ACP,2-methylbutyryl-ACP + Coenzyme A | cytosol | 2.3.1.180 | HMPREF0837_RS03470 | -
AIPDCOATA: 12-methyl-tetra-decanoyl-ACP[acyl-carrier-protein] transferase | 12-methyl-tetra-decanoyl-ACP + Coenzyme A <=> acyl carrier protein + fa4coa,Anteiso-C15:0 CoA Anteisopentadecanoyl-CoA | cytosol | 2.3.1.180 | HMPREF0837_RS03470 | -
IBCOATA: 2-methylpropionyl-CoA[acyl-carrier-protein] transferase | acyl carrier protein + isobutyryl-CoA(4-) <=> 2-methylpropionyl-ACP,isobutyryl-ACP + Coenzyme A | cytosol | 2.3.1.180 | HMPREF0837_RS03470 | -
IHDCOATA: 14-methyl-pentadecanoyl-ACP[acyl-carrier-protein] transferase | 14-methyl-pentadecanoyl-ACP + Coenzyme A <=> acyl carrier protein + fa6coa,Iso-C16:0 CoA Isohexadecanoyl-CoA | cytosol | 2.3.1.180 | HMPREF0837_RS03470 | -
IHPDCOATA: 15-methyl-hexa-decanoyl-ACP[acyl-carrier-protein] transferase | 15-methyl-hexa-decanoyl-ACP + Coenzyme A <=> acyl carrier protein + fa11coa, Iso-C17:0 CoA Isoheptadecanoyl-CoA | cytosol | 2.3.1.180 | HMPREF0837_RS03470 | -
IPDCOATA: 13-methyl-tetra-decanoyl-ACP[acyl-carrier-protein] transferase | 13-methyl-tetra-decanoyl-ACP + Coenzyme A <=> acyl carrier protein + fa3coa,Iso-C15:0 CoA Isopentadecanoyl-CoA | cytosol | 2.3.1.180 | HMPREF0837_RS03470 | -
ITDCOATA: 12-methyl-tridecanoyl-ACP[acyl-carrier-protein] transferase | 12-methyl-tridecanoyl-ACP + Coenzyme A <=> acyl carrier protein + fa1coa,Iso-C14:0 CoA Isotetradecanoyl-CoA | cytosol | 2.3.1.180 | HMPREF0837_RS03470 | -
IVCOATA: 3-methylbutanoyl-CoA[acyl-carrier-protein] transferase | acyl carrier protein + Isovaleryl-CoA <=> 3-methylbutanoyl-ACP,isovaleryl-ACP + Coenzyme A | cytosol | 2.3.1.180 | HMPREF0837_RS03470 | -
PMTCOATA: hexadecanoyl-ACP[acyl-carrier-protein] transferase | Coenzyme A + Palmitoyl-ACP (n-C16:0ACP) <=> acyl carrier protein + Palmitoyl-CoA (n-C16:0CoA) | cytosol | 2.3.1.180 | HMPREF0837_RS03470 | -
STCOATA: stearyl-ACP[acyl-carrier-protein] transferase | Coenzyme A + Octadecanoyl-ACP (n-C18:0ACP) <=> acyl carrier protein + Stearoyl-CoA (n-C18:0CoA) | cytosol | 2.3.1.180 | HMPREF0837_RS03470 | -
TDCOATA: tetradecanoyl-ACP[acyl-carrier-protein] transferase | Coenzyme A + Myristoyl-ACP (n-C14:0ACP) <=> acyl carrier protein + Tetradecanoyl-CoA (n-C14:0CoA) | cytosol | 2.3.1.180 | HMPREF0837_RS03470 | -
ACOAAGPAT140: myristoyl-1-acylglycerol-3-phosphate O-acyltransferase | 1-tetradecanoyl-sn-glycerol 3-phosphate + Tetradecanoyl-CoA (n-C14:0CoA) => Coenzyme A + 1,2-ditetradecanoyl-sn-glycerol 3-phosphate | cytosol | 2.3.1.51 | HMPREF0837_RS08905 | -
DASYN140: CDP-diacylglycerol synthetase (n-C14:0) | CTP + proton + 1,2-ditetradecanoyl-sn-glycerol 3-phosphate => CDP-1,2-ditetradecanoylglycerol + Diphosphate | cytosol | 2.7.7.41 | HMPREF0837_RS02825 | -
PGSA140: Phosphatidylglycerol synthase (n-C14:0) | CDP-1,2-ditetradecanoylglycerol + Glycerol 3-phosphate => CMP + proton + Phosphatidylglycerophosphate (ditetradecanoyl, n-C14:0) | cytosol | 2.7.8.5 | HMPREF0837_RS01200 | -
PGPP140: phosphatidylglycerol phosphate phosphatase (n-C14:0) | Water + Phosphatidylglycerophosphate (ditetradecanoyl, n-C14:0) => Phosphatidylglycerol (ditetradecanoyl, n-C14:0) + hydrogenphosphate | cytosol | 3.1.3.27 | HMPREF0837_RS10420 | -
CLPNS140: myristoyl-cardiolipin synthase | 2 Phosphatidylglycerol (ditetradecanoyl, n-C14:0) <=> cardiolipin (tetratetradecanoyl, n-C14:0) + Glycerol | cytosol | 2.7.8.- | HMPREF0837_RS02510 | -
CLPNS160: palmitoyl-cardiolipin synthase | 2 Phosphatidylglycerol (dihexadecanoyl, n-C16:0) <=> cardiolipin (tetrahexadecanoyl, n-C16:0) + Glycerol | cytosol | 2.7.8.- | HMPREF0837_RS02510 | -
CLPNS180: stearoyl-cardiolipin synthase | 2 Phosphatidylglycerol (dioctadecanoyl, n-C18:0) <=> cardiolipin (tetraoctadecanoyl, n-C18:0) + Glycerol | cytosol | 2.7.8.- | HMPREF0837_RS02510 | -
CLPNSAI15: anteisopentadecanoyl-cardiolipin synthase | 2 Phosphatidylglycerol (12-methyl-tetradecanoyl, anteiso-C15) <=> cardiolipin (12-methyl-tetradecanoyl, anteiso-C15) + Glycerol | cytosol | 2.7.8.- | HMPREF0837_RS02510 | -
CLPNSAI17: anteisoheptadecanoyl-cardiolipin synthase | 2 Phosphatidylglycerol (14-methyl-hexadecanoyl, anteiso-C17) <=> cardiolipin (14-methyl-hexadecanoyl, anteiso-C17) + Glycerol | cytosol | 2.7.8.- | HMPREF0837_RS02510 | -
CLPNSI14: isotetradecanoyl-cardiolipin synthase | 2 Phosphatidylglycerol (12-methyltridecanoyl, iso-C14) <=> cardiolipin (12-methyl-tridecanoyl, iso-C14) + Glycerol | cytosol | 2.7.8.- | HMPREF0837_RS02510 | -
CLPNSI15: isopentadecanoyl-cardiolipin synthase | 2 Phosphatidylglycerol (13-methyltetradecanoyl, iso-C15) <=> cardiolipin (13-methyl-tetradecanoyl, iso-C15) + Glycerol | cytosol | 2.7.8.- | HMPREF0837_RS02510 | -
CLPNSI16: isohexadecanoyl-cardiolipin synthase | 2 Phosphatidylglycerol (14-methylpentadecanoyl, iso-C16) <=> cardiolipin (14-methyl-pentadecanoyl, iso-C16) + Glycerol | cytosol | 2.7.8.- | HMPREF0837_RS02510 | -
CLPNSI17: isoheptadecanoyl-cardiolipin synthase | 2 Phosphatidylglycerol (15-methyl-hexadecanoyl, iso-C17) <=> cardiolipin (15-methyl-hexadecanoyl, iso-C17) + Glycerol | cytosol | 2.7.8.- | HMPREF0837_RS02510 | -
GLYCDx: Glycerol dehydrogenase | Glycerol + Nicotinamide adenine dinucleotide => glycerone + proton + Nicotinamide adenine dinucleotide - reduced | cytosol | 1.1.1.6 | HMPREF0837_RS02780 | -
GLYK: Glycerol Kinase | ATP + Glycerol => ADP + Glycerol 3-phosphate + proton | cytosol | 2.7.1.30 | HMPREF0837_RS01000 | -
G3PAT120: glycerol-3-phosphate acyltransferase (C12:0) | Dodecanoyl-ACP (n-C12:0ACP) + Glycerol 3-phosphate => 1-acyl-sn-glycerol 3-phosphate(2-) + acyl carrier protein | cytosol | 2.3.1.15 | HMPREF0837_RS07860 and HMPREF0837_RS01655 | -
AGPAT120: 1-tetradecanoyl-sn-glycerol 3-phosphate O-acyltransferase (n-C12:0) | 1-acyl-sn-glycerol 3-phosphate(2-) + Dodecanoyl-ACP (n-C12:0ACP) => acyl carrier protein + 1,2-didodecanoyl-sn-glycerol 3-phosphate | cytosol | 2.3.1.51 | HMPREF0837_RS08905 | -
DASYN120: CDP-diacylglycerol synthetase (n-C12:0) | CTP + proton + 1,2-didodecanoyl-sn-glycerol 3-phosphate => CDP-1,2-didodecanoylglycerol + Diphosphate | cytosol | 2.7.7.41 | HMPREF0837_RS02825 | -
PGSA120: Phosphatidylglycerol synthase (n-C12:0) | CDP-1,2-didodecanoylglycerol + Glycerol 3-phosphate => CMP + proton + Phosphatidylglycerophosphate (didodecanoyl, n-C12:0) | cytosol | 2.7.8.5 | HMPREF0837_RS01200 | -
PGPP120: phosphatidylglycerol phosphate phosphatase (n-C14:0) | Water + Phosphatidylglycerophosphate (didodecanoyl, n-C12:0) => Phosphatidylglycerol (didodecanoyl, n-C12:0) + hydrogenphosphate | cytosol | 3.1.3.27 | HMPREF0837_RS10420 | -
G3PAT140: glycerol-3-phosphate acyltransferase (C14:0) | Glycerol 3-phosphate + Myristoyl-ACP (n-C14:0ACP) => 1-tetradecanoyl-sn-glycerol 3-phosphate + acyl carrier protein | cytosol | 2.3.1.15 | HMPREF0837_RS01655 and HMPREF0837_RS07860 | -
AGPAT140: 1-tetradecanoyl-sn-glycerol 3-phosphate O-acyltransferase (n-C14:0) | 1-tetradecanoyl-sn-glycerol 3-phosphate + Myristoyl-ACP (n-C14:0ACP) => acyl carrier protein + 1,2-ditetradecanoyl-sn-glycerol 3-phosphate | cytosol | 2.3.1.51 | HMPREF0837_RS08905 | -
G3PAT141: glycerol-3-phosphate acyltransferase (C14:1) | Glycerol 3-phosphate + cis-tetradec-7-enoyl-[acyl-carrier protein] (n-C14:1) => 1-tetradec-7-enoyl-sn-glycerol 3-phosphate + acyl carrier protein | cytosol | 2.3.1.15 | HMPREF0837_RS01655 and HMPREF0837_RS07860 | -
AGPAT141: 1-tetradec-7-enoyl-sn-glycerol 3-phosphate O-acyltransferase (n-C14:1) | 1-tetradec-7-enoyl-sn-glycerol 3-phosphate + cis-tetradec-7-enoyl-[acyl-carrier protein] (n-C14:1) => acyl carrier protein + 1,2-ditetradec-7-enoyl-sn-glycerol 3-phosphate | cytosol | 2.3.1.51 | HMPREF0837_RS08905 | -
DASYN141: CDP-diacylglycerol synthetase (n-C14:1) | CTP + proton + 1,2-ditetradec-7-enoyl-sn-glycerol 3-phosphate => CDP-1,2-ditetradec-7-enoylglycerol + Diphosphate | cytosol | 2.7.7.41 | HMPREF0837_RS02825 | -
PGSA141: Phosphatidylglycerol synthase (n-C14:1) | CDP-1,2-ditetradec-7-enoylglycerol + Glycerol 3-phosphate => CMP + proton + Phosphatidylglycerophosphate (ditetradec-7-enoyl, n-C14:1) | cytosol | 2.7.8.5 | HMPREF0837_RS01200 | -
PGPP141: phosphatidylglycerol phosphate phosphatase (n-C14:1) | Water + Phosphatidylglycerophosphate (ditetradec-7-enoyl, n-C14:1) => Phosphatidylglycerol (ditetradec-7-enoyl, n-C14:1) + hydrogenphosphate | cytosol | 3.1.3.27 | HMPREF0837_RS10420 | -
G3PAT160: glycerol-3-phosphate acyltransferase (C16:0) | Glycerol 3-phosphate + Palmitoyl-ACP (n-C16:0ACP) => 1-hexadecanoyl-sn-glycerol 3-phosphate + acyl carrier protein | cytosol | 2.3.1.15 | HMPREF0837_RS01655 and HMPREF0837_RS07860 | -
ACOAAGPAT160: palmitoyl-1-acylglycerol-3-phosphate O-acyltransferase | 1-hexadecanoyl-sn-glycerol 3-phosphate + Palmitoyl-CoA (n-C16:0CoA) => Coenzyme A + 1,2-dihexadecanoyl-sn-glycerol 3-phosphate | cytosol | 2.3.1.51 | HMPREF0837_RS08905 | -
DASYN160: CDP-diacylglycerol synthetase (n-C16:0) | CTP + proton + 1,2-dihexadecanoyl-sn-glycerol 3-phosphate => CDP-1,2-dihexadecanoylglycerol + Diphosphate | cytosol | 2.7.7.41 | HMPREF0837_RS02825 | -
PGSA160: Phosphatidylglycerol synthase (n-C16:0) | CDP-1,2-dihexadecanoylglycerol + Glycerol 3-phosphate => CMP + proton + Phosphatidylglycerophosphate (dihexadecanoyl, n-C16:0) | cytosol | 2.7.8.5 | HMPREF0837_RS01200 | -
PGPP160: phosphatidylglycerol phosphate phosphatase (n-C16:0) | Water + Phosphatidylglycerophosphate (dihexadecanoyl, n-C16:0) => Phosphatidylglycerol (dihexadecanoyl, n-C16:0) + hydrogenphosphate | cytosol | 3.1.3.27 | HMPREF0837_RS10420 | -
AGPAT160: 1-hexadecanoyl-sn-glycerol 3-phosphate O-acyltransferase (n-C16:0) | 1-hexadecanoyl-sn-glycerol 3-phosphate + Palmitoyl-ACP (n-C16:0ACP) => acyl carrier protein + 1,2-dihexadecanoyl-sn-glycerol 3-phosphate | cytosol | 2.3.1.51 | HMPREF0837_RS08905 | -
G3PAT161: glycerol-3-phosphate acyltransferase (C16:1) | Glycerol 3-phosphate + cis-hexadec-9-enoyl-[acyl-carrier protein] (n-C16:1) => 1-hexadec-9-enoyl-sn-glycerol 3-phosphate + acyl carrier protein | cytosol | 2.3.1.15 | HMPREF0837_RS07860 and HMPREF0837_RS01655 | -
AGPAT161: 1-hexadec-7-enoyl-sn-glycerol 3-phosphate O-acyltransferase (n-C16:1) | 1-hexadec-9-enoyl-sn-glycerol 3-phosphate + cis-hexadec-9-enoyl-[acyl-carrier protein] (n-C16:1) => acyl carrier protein + 1,2-dihexadec-9-enoyl-sn-glycerol 3-phosphate | cytosol | 2.3.1.51 | HMPREF0837_RS08905 | -
DASYN161: CDP-diacylglycerol synthetase (n-C16:1) | CTP + proton + 1,2-dihexadec-9-enoyl-sn-glycerol 3-phosphate => CDP-1,2-dihexadec-9-enoylglycerol + Diphosphate | cytosol | 2.7.7.41 | HMPREF0837_RS02825 | -
PGSA161: Phosphatidylglycerol synthase (n-C16:1) | CDP-1,2-dihexadec-9-enoylglycerol + Glycerol 3-phosphate => CMP + proton + Phosphatidylglycerophosphate (dihexadec-9-enoyl, n-C16:1) | cytosol | 2.7.8.5 | HMPREF0837_RS01200 | -
PGPP161: phosphatidylglycerol phosphate phosphatase (n-C16:1) | Water + Phosphatidylglycerophosphate (dihexadec-9-enoyl, n-C16:1) => Phosphatidylglycerol (dihexadec-9-enoyl, n-C16:1) + hydrogenphosphate | cytosol | 3.1.3.27 | HMPREF0837_RS10420 | -
G3PAT180: glycerol-3-phosphate acyltransferase (C18:0) | Glycerol 3-phosphate + Octadecanoyl-ACP (n-C18:0ACP) => 1-octadecanoyl-sn-glycerol 3-phosphate + acyl carrier protein | cytosol | 2.3.1.15 | HMPREF0837_RS01655 and HMPREF0837_RS07860 | -
ACOAAGPAT180: stearoyl-1-acylglycerol-3-phosphate O-acyltransferase | 1-octadecanoyl-sn-glycerol 3-phosphate + Stearoyl-CoA (n-C18:0CoA) => Coenzyme A + 1,2-dioctadecanoyl-sn-glycerol 3-phosphate | cytosol | 2.3.1.51 | HMPREF0837_RS08905 | -
DASYN180: CDP-diacylglycerol synthetase (n-C18:0) | CTP + proton + 1,2-dioctadecanoyl-sn-glycerol 3-phosphate => CDP-1,2-dioctadecanoylglycerol + Diphosphate | cytosol | 2.7.7.41 | HMPREF0837_RS02825 | -
PGSA180: Phosphatidylglycerol synthase (n-C18:0) | CDP-1,2-dioctadecanoylglycerol + Glycerol 3-phosphate => CMP + proton + Phosphatidylglycerophosphate (dioctadecanoyl, n-C18:0) | cytosol | 2.7.8.5 | HMPREF0837_RS01200 | -
PGPP180: phosphatidylglycerol phosphate phosphatase (n-C18:0) | Water + Phosphatidylglycerophosphate (dioctadecanoyl, n-C18:0) => Phosphatidylglycerol (dioctadecanoyl, n-C18:0) + hydrogenphosphate | cytosol | 3.1.3.27 | HMPREF0837_RS10420 | -
PSSA180: Phosphatidylserine syntase (n-C18:0) | CDP-1,2-dioctadecanoylglycerol + L-serine => CMP + proton + phosphatidylserine (dioctadecanoyl, n-C18:0) | cytosol | 2.7.8.8 | - | -
PSD180: Phosphatidylserine decarboxylase (n-C18:0) | proton + phosphatidylserine (dioctadecanoyl, n-C18:0) => Carbon dioxide + phosphatidylethanolamine (dioctadecanoyl, n-C18:0) | cytosol | 4.1.1.65 | - | -
PAPA180: Phosphatidate phosphatase (n-C18:0) | Water + 1,2-dioctadecanoyl-sn-glycerol 3-phosphate => 1,2-Diacyl-sn-glycerol (dioctadecanoyl, n-C18:0) + hydrogenphosphate | cytosol | 3.1.3.4 | - | -
DAGK180: diacylglycerol kinase (n-C18:0) | 1,2-Diacyl-sn-glycerol (dioctadecanoyl, n-C18:0) + ATP => ADP + proton + 1,2-dioctadecanoyl-sn-glycerol 3-phosphate | cytosol | 2.7.1.107 | HMPREF0837_RS07280 | -
AGPAT180: 1-octadecanoyl-sn-glycerol 3-phosphate O-acyltransferase (n-C18:0) | 1-octadecanoyl-sn-glycerol 3-phosphate + Octadecanoyl-ACP (n-C18:0ACP) => acyl carrier protein + 1,2-dioctadecanoyl-sn-glycerol 3-phosphate | cytosol | 2.3.1.51 | HMPREF0837_RS08905 | -
G3PAT181: glycerol-3-phosphate acyltransferase (C18:1) | Glycerol 3-phosphate + cis-octadec-11-enoyl-[acyl-carrier protein] (n-C18:1) => 1-octadec-11-enoyl-sn-glycerol 3-phosphate + acyl carrier protein | cytosol | 2.3.1.15 | HMPREF0837_RS01655 and HMPREF0837_RS07860 | -
AGPAT181: 1-octadec-7-enoyl-sn-glycerol 3-phosphate O-acyltransferase (n-C18:1) | 1-octadec-11-enoyl-sn-glycerol 3-phosphate + cis-octadec-11-enoyl-[acyl-carrier protein] (n-C18:1) => acyl carrier protein + 1,2-dioctadec-11-enoyl-sn-glycerol 3-phosphate | cytosol | 2.3.1.51 | HMPREF0837_RS08905 | -
DASYN181: CDP-diacylglycerol synthetase (n-C18:1) | CTP + proton + 1,2-dioctadec-11-enoyl-sn-glycerol 3-phosphate => CDP-1,2-dioctadec-11-enoylglycerol + Diphosphate | cytosol | 2.7.7.41 | HMPREF0837_RS02825 | -
PGSA181: Phosphatidylglycerol synthase (n-C18:1) | CDP-1,2-dioctadec-11-enoylglycerol + Glycerol 3-phosphate => CMP + proton + Phosphatidylglycerophosphate (dioctadec-11-enoyl, n-C18:1) | cytosol | 2.7.8.5 | HMPREF0837_RS01200 | -
PGPP181: phosphatidylglycerol phosphate phosphatase (n-C18:1) | Water + Phosphatidylglycerophosphate (dioctadec-11-enoyl, n-C18:1) => Phosphatidylglycerol (dioctadec-11-enoyl, n-C18:1) + hydrogenphosphate | cytosol | 3.1.3.27 | HMPREF0837_RS10420 | -
G3PATAI15: anteisopentadecanoyl-glycerol-3-phosphate O-acyltransferase | fa4coa,Anteiso-C15:0 CoA Anteisopentadecanoyl-CoA + Glycerol 3-phosphate + proton => 1-anteisopentadecanoyl-sn-glycerol 3-phosphate (12-methyl-tetradecanoyl, anteiso-C15) + Coenzyme A | cytosol | 2.3.1.15 | HMPREF0837_RS07860 and HMPREF0837_RS01655 | -
ACOAAGPATAI15: anteisopentadecanoyl-1-acylglycerol-3-phosphate O-acyltransferase | 1-anteisopentadecanoyl-sn-glycerol 3-phosphate (12-methyl-tetradecanoyl, anteiso-C15) + fa4coa,Anteiso-C15:0 CoA Anteisopentadecanoyl-CoA => Coenzyme A + proton + 1,2-dianteisopentadecanoyl-sn-glycerol 3-phosphate (12-methyl-tetradecanoyl, anteiso-C15) | cytosol | 2.3.1.51 | HMPREF0837_RS08905 | -
DASYNAI15: anteisopentadecanoyl-phosphatidate cytidylyltransferase | CTP + proton + 1,2-dianteisopentadecanoyl-sn-glycerol 3-phosphate (12-methyl-tetradecanoyl, anteiso-C15) => CDP-1,2-dianteisopentadecanoylglycerol (12-methyl-tetradecanoyl, anteiso-C15) + Diphosphate | cytosol | 2.7.7.41 | HMPREF0837_RS02825 | -
PGSAAI15: anteisopentadecanoyl-CDPdiacylglycerolsn-glycerol-3-phosphate 3-phosphatidyltransferase | CDP-1,2-dianteisopentadecanoylglycerol (12-methyl-tetradecanoyl, anteiso-C15) + Glycerol 3-phosphate => CMP + proton + Phosphatidylglycerophosphate (12-methyl-tetradecanoyl, anteiso-C15) | cytosol | 2.7.8.5 | HMPREF0837_RS01200 | -
PGPPAI15: anteisopentadecanoyl-Phosphatidylglycerophosphate phosphohydrolase | Water + Phosphatidylglycerophosphate (12-methyl-tetradecanoyl, anteiso-C15) => Phosphatidylglycerol (12-methyl-tetradecanoyl, anteiso-C15) + hydrogenphosphate | cytosol | 3.1.3.27 | HMPREF0837_RS10420 | -
G3PATAI17: anteisoheptadecanoyl-glycerol-3-phosphate O-acyltransferase | fa12coa,Anteiso-C17:0 CoA Anteisoheptadecanoyl-CoA + Glycerol 3-phosphate => 1-anteisoheptadecanoyl-sn-glycerol 3-phosphate (14-methyl-hexadecanoyl, anteiso-C17) + Coenzyme A | cytosol | 2.3.1.15 | HMPREF0837_RS01655 and HMPREF0837_RS07860 | -
ACOAAGPATAI17: anteisoheptadecanoyl-1-acylglycerol-3-phosphate O-acyltransferase | 1-anteisoheptadecanoyl-sn-glycerol 3-phosphate (14-methyl-hexadecanoyl, anteiso-C17) + fa12coa,Anteiso-C17:0 CoA Anteisoheptadecanoyl-CoA => Coenzyme A + 1,2-dianteisoheptadecanoyl-sn-glycerol 3-phosphate (14-methyl-hexadecanoyl, anteiso-C17) | cytosol | 2.3.1.51 | HMPREF0837_RS08905 | -
DASYNAI17: anteisoheptadecanoyl-phosphatidate cytidylyltransferase | CTP + proton + 1,2-dianteisoheptadecanoyl-sn-glycerol 3-phosphate (14-methyl-hexadecanoyl, anteiso-C17) => CDP-1,2-dianteisoheptadecanoylglycerol (14-methyl-hexadecanoyl, anteiso-C17) + Diphosphate | cytosol | 2.7.7.41 | HMPREF0837_RS02825 | -
PGSAAI17: anteisoheptadecanoyl-CDPdiacylglycerolsn-glycerol-3-phosphate 3-phosphatidyltransferase | CDP-1,2-dianteisoheptadecanoylglycerol (14-methyl-hexadecanoyl, anteiso-C17) + Glycerol 3-phosphate => CMP + proton + Phosphatidylglycerophosphate (14-methyl-hexadecanoyl, anteiso-C17) | cytosol | 2.7.8.5 | HMPREF0837_RS01200 | -
PGPPAI17: anteisoheptadecanoyl-Phosphatidylglycerophosphate phosphohydrolase | Water + Phosphatidylglycerophosphate (14-methyl-hexadecanoyl, anteiso-C17) => Phosphatidylglycerol (14-methyl-hexadecanoyl, anteiso-C17) + hydrogenphosphate | cytosol | 3.1.3.27 | HMPREF0837_RS10420 | -
PSSAAI17: anteisoheptadecanoyl-CDPdiacylglycerol-serine O-phosphatidyltransferase | CDP-1,2-dianteisoheptadecanoylglycerol (14-methyl-hexadecanoyl, anteiso-C17) + L-serine => CMP + proton + Phosphatidylserine (14-methyl-hexadecanoyl, anteiso-C17) | cytosol | 2.7.8.8 | - | -
PSDAI17: anteisoheptadecanoyl-phosphatidylserine decarboxylase | proton + Phosphatidylserine (14-methyl-hexadecanoyl, anteiso-C17) => Carbon dioxide + Phosphatidylethanolamine (14-methyl-hexadecanoyl, anteiso-C17) | cytosol | 4.1.1.65 | - | -
PAAI17P: anteisoheptadecanoyl-phosphatidic acid phosphatase | Water + 1,2-dianteisoheptadecanoyl-sn-glycerol 3-phosphate (14-methyl-hexadecanoyl, anteiso-C17) => 1,2-Dianteisoheptadecanoyl-sn-glycerol + hydrogenphosphate | cytosol | 3.1.3.4 | - | -
AIHDUDPMG: anteisoheptadecanoyl-UDP-glucosyltransferase (monoglucosyl) | 1,2-Dianteisoheptadecanoyl-sn-glycerol + UDPglucose <=> proton + Monoglucosyl-1,2 dianteisoheptadecanoylglycerol + UDP | cytosol | - | - | -
AIHDUPDG: anteisoheptadecanoyl-UDP-glucosyltransferase (diglucosyl) | Monoglucosyl-1,2 dianteisoheptadecanoylglycerol + UDPglucose <=> Diglucosyl-1,2 dianteisoheptadecanoylglycerol + proton + UDP | cytosol | - | - | -
IAHDGK: anteisoheptadecanoyl-Diacylglycerol kinase | 1,2-Dianteisoheptadecanoyl-sn-glycerol + ATP => ADP + proton + 1,2-dianteisoheptadecanoyl-sn-glycerol 3-phosphate (14-methyl-hexadecanoyl, anteiso-C17) | cytosol | 2.7.1.107 | HMPREF0837_RS07280 | -
G3PATI14: isotetradecanoyl-glycerol-3-phosphate O-acyltransferase | Glycerol 3-phosphate + proton + fa1coa,Iso-C14:0 CoA Isotetradecanoyl-CoA => 1-isotetradecanoyl-sn-glycerol 3-phosphate (12-methyl-tridecanoyl, iso-C14) + Coenzyme A | cytosol | 2.3.1.15 | HMPREF0837_RS01655 and HMPREF0837_RS07860 | -
ACOAAGPATI14: isotetradecanoyl-1-acylglycerol-3-phosphate O-acyltransferase | 1-isotetradecanoyl-sn-glycerol 3-phosphate (12-methyl-tridecanoyl, iso-C14) + fa1coa,Iso-C14:0 CoA Isotetradecanoyl-CoA => Coenzyme A + proton + 1,2-diisotetradecanoyl-sn-glycerol 3-phosphate (12-methyl-tridecanoyl, iso-C14) | cytosol | 2.3.1.51 | HMPREF0837_RS08905 | -
DASYNI14: isotetradecanoyl-phosphatidate cytidylyltransferase | CTP + proton + 1,2-diisotetradecanoyl-sn-glycerol 3-phosphate (12-methyl-tridecanoyl, iso-C14) => CDP-1,2-diisotetradecanoylglycerol (12-methyl-tridecanoyl, iso-C14) + Diphosphate | cytosol | 2.7.7.41 | HMPREF0837_RS02825 | -
PGSAI14: isotetradecanoyl-CDPdiacylglycerolsn-glycerol-3-phosphate 3-phosphatidyltransferase | CDP-1,2-diisotetradecanoylglycerol (12-methyl-tridecanoyl, iso-C14) + Glycerol 3-phosphate => CMP + proton + Phosphatidylglycerophosphate (12-methyltridecanoyl, iso-C14) | cytosol | 2.7.8.5 | HMPREF0837_RS01200 | -
PGPPI14: isotetradecanoyl-Phosphatidylglycerophosphate phosphohydrolase | Water + Phosphatidylglycerophosphate (12-methyltridecanoyl, iso-C14) => Phosphatidylglycerol (12-methyltridecanoyl, iso-C14) + hydrogenphosphate | cytosol | 3.1.3.27 | HMPREF0837_RS10420 | -
G3PATI15: isopentadecanoyl-glycerol-3-phosphate O-acyltransferase | Glycerol 3-phosphate + proton + fa3coa,Iso-C15:0 CoA Isopentadecanoyl-CoA => 1-isopentadecanoyl-sn-glycerol 3-phosphate (13-methyl-tetradecanoyl, iso-C15) + Coenzyme A | cytosol | 2.3.1.15 | HMPREF0837_RS01655 and HMPREF0837_RS07860 | -
ACOAAGPATI15: isopentadecanoyl-1-acylglycerol-3-phosphate O-acyltransferase | 1-isopentadecanoyl-sn-glycerol 3-phosphate (13-methyl-tetradecanoyl, iso-C15) + fa3coa,Iso-C15:0 CoA Isopentadecanoyl-CoA => Coenzyme A + proton + 1,2-diisopentadecanoyl-sn-glycerol 3-phosphate (13-methyl-tetradecanoyl, iso-C15) | cytosol | 2.3.1.51 | HMPREF0837_RS08905 | -
DASYNI15: isopentadecanoyl-phosphatidate cytidylyltransferase | CTP + proton + 1,2-diisopentadecanoyl-sn-glycerol 3-phosphate (13-methyl-tetradecanoyl, iso-C15) => CDP-1,2-diisopentadecanoylglycerol (13-methyl-tetradecanoyl, iso-C15) + Diphosphate | cytosol | 2.7.7.41 | HMPREF0837_RS02825 | -
PGSAI15: isopentadecanoyl-CDPdiacylglycerolsn-glycerol-3-phosphate 3-phosphatidyltransferase | CDP-1,2-diisopentadecanoylglycerol (13-methyl-tetradecanoyl, iso-C15) + Glycerol 3-phosphate => CMP + proton + Phosphatidylglycerophosphate (13-methyltetradecanoyl, iso-C15) | cytosol | 2.7.8.5 | HMPREF0837_RS01200 | -
PGPPI15: isopentadecanoyl-Phosphatidylglycerophosphate phosphohydrolase | Water + Phosphatidylglycerophosphate (13-methyltetradecanoyl, iso-C15) => Phosphatidylglycerol (13-methyltetradecanoyl, iso-C15) + hydrogenphosphate | cytosol | 3.1.3.27 | HMPREF0837_RS10420 | -
G3PATI16: isohexadecanoyl-glycerol-3-phosphate O-acyltransferase | Glycerol 3-phosphate + proton + fa6coa,Iso-C16:0 CoA Isohexadecanoyl-CoA => 1-isohexadecanoyl-sn-glycerol 3-phosphate (14-methyl-pentadecanoyl, iso-C16) + Coenzyme A | cytosol | 2.3.1.15 | HMPREF0837_RS07860 and HMPREF0837_RS01655 | -
ACOAAGPATI16: isohexadecanoyl-1-acylglycerol-3-phosphate O-acyltransferase | 1-isohexadecanoyl-sn-glycerol 3-phosphate (14-methyl-pentadecanoyl, iso-C16) + fa6coa,Iso-C16:0 CoA Isohexadecanoyl-CoA => Coenzyme A + proton + 1,2-diisohexadecanoyl-sn-glycerol 3-phosphate (14-methyl-pentadecanoyl, iso-C16) | cytosol | 2.3.1.51 | HMPREF0837_RS08905 | -
DASYNI16: isohexadecanoyl-phosphatidate cytidylyltransferase | CTP + proton + 1,2-diisohexadecanoyl-sn-glycerol 3-phosphate (14-methyl-pentadecanoyl, iso-C16) => CDP-1,2-diisohexadecanoylglycerol (14-methyl-pentadecanoyl, iso-C16) + Diphosphate | cytosol | 2.7.7.41 | HMPREF0837_RS02825 | -
PGSAI16: isohexadecanoyl-CDPdiacylglycerolsn-glycerol-3-phosphate 3-phosphatidyltransferase | CDP-1,2-diisohexadecanoylglycerol (14-methyl-pentadecanoyl, iso-C16) + Glycerol 3-phosphate => CMP + proton + Phosphatidylglycerophosphate (14-methylpentadecanoyl, iso-C16) | cytosol | 2.7.8.5 | HMPREF0837_RS01200 | -
PGPPI16: isohexadecanoyl-Phosphatidylglycerophosphate phosphohydrolase | Water + Phosphatidylglycerophosphate (14-methylpentadecanoyl, iso-C16) => Phosphatidylglycerol (14-methylpentadecanoyl, iso-C16) + hydrogenphosphate | cytosol | 3.1.3.27 | HMPREF0837_RS10420 | -
G3PATI17: isoheptadecanoyl-glycerol-3-phosphate O-acyltransferase | Glycerol 3-phosphate + fa11coa, Iso-C17:0 CoA Isoheptadecanoyl-CoA => 1-isoheptadecanoyl-sn-glycerol 3-phosphate (15-methyl-hexadecanoyl, iso-C17) + Coenzyme A | cytosol | 2.3.1.15 | HMPREF0837_RS07860 and HMPREF0837_RS01655 | -
ACOAAGPATI17: isoheptadecanoyl-1-acylglycerol-3-phosphate O-acyltransferase | 1-isoheptadecanoyl-sn-glycerol 3-phosphate (15-methyl-hexadecanoyl, iso-C17) + fa11coa, Iso-C17:0 CoA Isoheptadecanoyl-CoA => Coenzyme A + 1,2-diisoheptadecanoyl-sn-glycerol 3-phosphate (15-methyl-hexadecanoyl, iso-C17) | cytosol | 2.3.1.51 | HMPREF0837_RS08905 | -
DASYNI17: isoheptadecanoyl-phosphatidate cytidylyltransferase | CTP + proton + 1,2-diisoheptadecanoyl-sn-glycerol 3-phosphate (15-methyl-hexadecanoyl, iso-C17) => CDP-1,2-diisoheptadecanoylglycerol (15-methyl-hexadecanoyl, iso-C17) + Diphosphate | cytosol | 2.7.7.41 | HMPREF0837_RS02825 | -
PGSAI17: isoheptadecanoyl-CDPdiacylglycerolsn-glycerol-3-phosphate 3-phosphatidyltransferase | CDP-1,2-diisoheptadecanoylglycerol (15-methyl-hexadecanoyl, iso-C17) + Glycerol 3-phosphate => CMP + proton + Phosphatidylglycerophosphate (15-methyl-hexadecanoyl, iso-C17) | cytosol | 2.7.8.5 | HMPREF0837_RS01200 | -
PGPPI17: isoheptadecanoyl-Phosphatidylglycerophosphate phosphohydrolase | Water + Phosphatidylglycerophosphate (15-methyl-hexadecanoyl, iso-C17) => Phosphatidylglycerol (15-methyl-hexadecanoyl, iso-C17) + hydrogenphosphate | cytosol | 3.1.3.27 | HMPREF0837_RS10420 | -
PSSAI17: isoheptadecanoyl-CDPdiacylglycerol-serine O-phosphatidyltransferase | CDP-1,2-diisoheptadecanoylglycerol (15-methyl-hexadecanoyl, iso-C17) + L-serine => CMP + proton + Phosphatidylserine (15-methyl-hexadecanoyl, iso-C17) | cytosol | 2.7.8.8 | - | -
PSDI17: isoheptadecanoyl-phosphatidylserine decarboxylase | proton + Phosphatidylserine (15-methyl-hexadecanoyl, iso-C17) => Carbon dioxide + Phosphatidylethanolamine (15-methyl-hexadecanoyl, iso-C17) | cytosol | 4.1.1.65 | - | -
PAI17P: isoheptadecanoyl-phosphatidic acid phosphatase | Water + 1,2-diisoheptadecanoyl-sn-glycerol 3-phosphate (15-methyl-hexadecanoyl, iso-C17) => 1,2-Diisoheptadecanoyl-sn-glycerol + hydrogenphosphate | cytosol | 3.1.3.4 | - | -
IHDGK: isoheptadecanoyl-Diacylglycerol kinase | 1,2-Diisoheptadecanoyl-sn-glycerol + ATP => ADP + proton + 1,2-diisoheptadecanoyl-sn-glycerol 3-phosphate (15-methyl-hexadecanoyl, iso-C17) | cytosol | 2.7.1.107 | HMPREF0837_RS07280 | -
G3PCT: glycerol-3-phosphate cytidylyltransferase | CTP + Glycerol 3-phosphate + proton => CDPglycerol + Diphosphate | cytosol | 2.7.7.39 | - | -
G3PD1: Glycerol-3-Phosphate Dehydrogenase (NAD) | Glycerol 3-phosphate + Nicotinamide adenine dinucleotide <=> Dihydroxyacetone phosphate + proton + Nicotinamide adenine dinucleotide - reduced | cytosol | 1.1.1.94 | HMPREF0837_RS00525 | -
G3PD2: glycerol-3-phosphate dehydrogenase (NADP) | Glycerol 3-phosphate + Nicotinamide adenine dinucleotide phosphate => Dihydroxyacetone phosphate + proton + Nicotinamide adenine dinucleotide phosphate - reduced | cytosol | 1.1.1.94 | HMPREF0837_RS00525 | -
G3PO: glycerol 3 phosphate oxidase | Glycerol 3-phosphate + O2 => Dihydroxyacetone phosphate + Hydrogen peroxide | cytosol | 1.1.3.21 | HMPREF0837_RS00995 | -
APAT: apolipoprotein N acyl transferase | Acetyl-CoA + Water + 2,3,4,5-Tetrahydrodipicolinate <=> N Acetyl L 2 amino 6 oxopimelate + Coenzyme A | cytosol | 2.3.1.- | 525381.4.314.peg | -
DAGK120: diacylglycerol kinase (n-C12:0) | 1,2-Diacyl-sn-glycerol (didodecanoyl, n-C12:0) + ATP => ADP + proton + 1,2-didodecanoyl-sn-glycerol 3-phosphate | cytosol | 2.7.1.107 | HMPREF0837_RS07280 | -
DAGK140: diacylglycerol kinase (n-C14:0) | 1,2-Diacyl-sn-glycerol (ditetradecanoyl, n-C14:0) + ATP => ADP + proton + 1,2-ditetradecanoyl-sn-glycerol 3-phosphate | cytosol | 2.7.1.107 | HMPREF0837_RS07280 | -
DAGK141: diacylglycerol kinase (n-C14:1) | 1,2-Diacyl-sn-glycerol (ditetradec-7-enoyl, n-C14:1) + ATP => ADP + proton + 1,2-ditetradec-7-enoyl-sn-glycerol 3-phosphate | cytosol | 2.7.1.107 | HMPREF0837_RS07280 | -
DAGK160: diacylglycerol kinase (n-C16:0) | 1,2-Diacyl-sn-glycerol (dihexadecanoyl, n-C16:0) + ATP => ADP + proton + 1,2-dihexadecanoyl-sn-glycerol 3-phosphate | cytosol | 2.7.1.107 | HMPREF0837_RS07280 | -
DAGK161: diacylglycerol kinase (n-C16:1) | 1,2-Diacyl-sn-glycerol (dihexadec-9-enoyl, n-C16:1) + ATP => ADP + proton + 1,2-dihexadec-9-enoyl-sn-glycerol 3-phosphate | cytosol | 2.7.1.107 | HMPREF0837_RS07280 | -
DAGK181: diacylglycerol kinase (n-C18:1) | 1,2-Diacyl-sn-glycerol (dioctadec-11-enoyl, n-C18:1) + ATP => ADP + proton + 1,2-dioctadec-11-enoyl-sn-glycerol 3-phosphate | cytosol | 2.7.1.107 | HMPREF0837_RS07280 | -
GPDDA1: Glycerophosphodiester Phosphodiesterase (Glycerophosphocholine) | sn-Glycero-3-phosphocholine + Water => Choline + Glycerol 3-phosphate + proton | cytosol | 3.1.4.2, 3.1.4.46 | HMPREF0837_RS07150 or HMPREF0837_RS10475 | -
GPDDA2: Glycerophosphodiester phosphodiesterase (Glycerophosphoethanolamine) | sn-Glycero-3-phosphoethanolamine + Water => Ethanolamine + Glycerol 3-phosphate + proton | cytosol | 3.1.4.46 | HMPREF0837_RS07150 or HMPREF0837_RS10475 | -
GPDDA4: Glycerophosphodiester phosphodiesterase (Glycerophosphoglycerol) | Glycerophosphoglycerol + Water => Glycerol 3-phosphate + Glycerol + proton | cytosol | 3.1.4.46 | HMPREF0837_RS10475 or HMPREF0837_RS07150 | -
IAPDGK: anteisopentadecanoyl-Diacylglycerol kinase | 1,2-Dianteisopentadecanoyl-sn-glycerol + ATP => ADP + proton + 1,2-dianteisopentadecanoyl-sn-glycerol 3-phosphate (12-methyl-tetradecanoyl, anteiso-C15) | cytosol | 2.7.1.107 | HMPREF0837_RS07280 | -
IHXDGK: isohexadecanoyl-Diacylglycerol kinase | 1,2-Diisohexadecanoyl-sn-glycerol + ATP => ADP + proton + 1,2-diisohexadecanoyl-sn-glycerol 3-phosphate (14-methyl-pentadecanoyl, iso-C16) | cytosol | 2.7.1.107 | HMPREF0837_RS07280 | -
IPDGK: isopentadecanoyl-Diacylglycerol kinase | 1,2-Diisopentadecanoyl-sn-glycerol + ATP => ADP + proton + 1,2-diisopentadecanoyl-sn-glycerol 3-phosphate (13-methyl-tetradecanoyl, iso-C15) | cytosol | 2.7.1.107 | HMPREF0837_RS07280 | -
ITDGK: isotetradecanoyl-Diacylglycerol kinase | 1,2-Diisotetradecanoyl-sn-glycerol + ATP => ADP + proton + 1,2-diisotetradecanoyl-sn-glycerol 3-phosphate (12-methyl-tridecanoyl, iso-C14) | cytosol | 2.7.1.107 | HMPREF0837_RS07280 | -